One subsystem of Pseudomonas_fluorescens_SBW25_SEED_model (auz107/DS_Lab), a genome-scale metabolic model of Pseudomonas fluorescens: 6 reactions and 5 genes.
The model file names no subsystems; reactions are grouped by the subsystem or pathway that their identifiers have in BiGG, VMH, KEGG or MetaCyc, so a group may be only a fragment of its pathway.

1. 1-Deoxy-D-xylulose-5-phosphate pyruvate-lyase (carboxylating), EC 2.2.1.7
   Pyruvate + Glyceraldehyde3-phosphate + H+ → 1-deoxy-D-xylulose5-phosphate + CO2  (cytosol_0)
   Genes: kb|g.392.peg.5826

2. glycine oxidase, EC 1.4.3.19
   Glycine → Iminoglycine + 3 H+  (cytosol_0)
   Genes: kb|g.392.peg.57

3. ATP:4-amino-5-hydroxymethyl-2-methylpyrimidine 5-phosphotransferase, EC 2.7.1.49
   Toxopyrimidine + ATP ⇌ ADP + 4-Amino-5-phosphomethyl-2-methylpyrimidine  (cytosol_0)
   Genes: kb|g.392.peg.5046

4. ATP:4-amino-2-methyl-5-phosphomethylpyrimidine phosphotransferase, EC 2.7.4.7
   ATP + 4-Amino-5-phosphomethyl-2-methylpyrimidine ⇌ ADP + 4-Amino-2-methyl-5-diphosphomethylpyrimidine  (cytosol_0)
   Genes: kb|g.392.peg.5046

5. 2-Methyl-4-amino-5-hydroxymethylpyrimidine-diphosphate:4-methyl-5-, EC 2.5.1.3
   4-Methyl-5--2-phosphoethyl-thiazole + H+ + 4-Amino-2-methyl-5-diphosphomethylpyrimidine ⇌ PPi + Thiamine phosphate  (cytosol_0)
   Genes: kb|g.392.peg.5828

6. ATP:thiamin-phosphate phosphotransferase, EC 2.7.4.16
   ATP + Thiamine phosphate ⇌ ADP + TPP  (cytosol_0)
   Genes: kb|g.392.peg.5071

Subsystem: Thiamine metabolism